698957.3 (emmamglass/bacterialvaginosis_interactions): Pyruvate metabolism
Organism: Gardnerella vaginalis 1500E
4 reactions and 4 genes.
The model file names no subsystems; reactions are grouped by the subsystem or pathway that their identifiers have in BiGG, VMH, KEGG or MetaCyc, so a group may be only a fragment of its pathway.
Gene identifiers with a prefix, such as gva:HMPREF0424_0607, appear to be sequence matches in KEGG and can belong to other species.

reaction | equation | compartment | EC | gene rule | PMID
rxn01667_c: NTP:pyruvate O2-phosphotransferase | NTP + Pyruvate ⇌ NDP + Phosphoenolpyruvate + H+ | cytosol | 2.7.1.40 | gva:HMPREF0424_0607 | -
rxn32421_c: Phosphoenolpyruvate Carboxylase | H2O + CO2 + Phosphoenolpyruvate ⇌ Oxaloacetate + Phosphate + H+ | cytosol | 4.1.1.31 | gva:HMPREF0424_0018 | -
rxn34258_c: Pyruvate Formate Lyase | CoA + Pyruvate ⇌ Acetyl-CoA + Formate | cytosol | 2.3.1.54 | gvg:HMPREF0421_20633 | -
rxn33079_c: Glyoxalase Ii | (R)-S-Lactoylglutathione + H2O ⇌ GSH + D-Lactate + H+ | cytosol | 3.1.2.6 | hde:HDEF_2129 | -